AGORA2 Escherichia coli 2872800: Plant polysaccharide degradation
Organism: Escherichia coli 2872800
6 reactions and 6 genes.

1. UDP-apiose:apigenin 7-O-beta-D-glucoside 2-O-beta-D-apiofuranosyltransferase (ABGAFT)
   Apigenin 7-O-beta-D-glucoside + UDP-apiose <=> Apigenin 7-O-[beta-D-apiosyl-(1->2)-beta-D-glucoside] + proton + UDP  (cytosol)
   Genes: EC2872800_RS20660

2. ATP:L-arabinose 1-phosphotransferase (ARABPT)
   L-arabinose + ATP <=> ADP + beta-L-Arabinose 1-phosphate  (cytosol)
   Genes: WP_000144035.1 or EC2872800_RS02570

3. a-galactosidase (melibiose) (GALS3), EC 3.2.1.22
   Water + Melibiose => D-Galactose + D-glucose  (cytosol)
   Genes: EC2872800_RS01535

4. a-galactosidase (stachyose) (STYSGH), EC 3.2.1.22
   Water + Stachyose <=> D-Galactose + Raffinose  (cytosol)
   Genes: EC2872800_RS01535

5. Raffinose galactohydrolase (RAFGH), EC 3.2.1.22
   Water + Raffinose => D-Galactose + Sucrose  (cytosol)
   Genes: EC2872800_RS01535

6. sucrose hydrolyzing enzyme (SUCR), EC 3.2.1.26
   Water + Sucrose => D-Fructose + D-glucose  (cytosol)
   Genes: WP_000648991.1 or EC2872800_RS18860